A KEGG organism pathway
Organism: Tolypothrix sp. PCC 7601 (Prokaryotes > Bacteria > Cyanobacteriota > Tolypothrix)
Derived from the reference map by orthology, which does not show that the pathway is active here.
Only part of this genome's gene assignments is listed here.

[Reactions]
  Cyclohexyl isocyanide => N-Cyclohexylformamide. N-Cyclohexylformamide <=> Cyclohexyl isocyanide + H2O (R05771, EC 4.2.1.103). Catalysed by cyclohexyl-isocyanide hydratase: HG267_10425.

The pathway described above: Caprolactam degradation - Tolypothrix sp. PCC 7601
KEGG pathway toi00930
Class: Metabolism > Xenobiotics biodegradation and metabolism
